AGORA 1.03 Kocuria rhizophila DC2201, a genome-scale metabolic model of Kocuria rhizophila DC2201: subsystems with one or two reactions

Ascorbate and aldarate metabolism
1. 2-Dehydro-3-deoxy-L-arabinonate hydro-lyase
   2-Dehydro-3-deoxy-L-pentonate => 2,5-Dioxopentanoate + H2O  (cytosol)
   Genes: g.1142.peg.1443
2. galactarate dehydratase, EC 4.2.1.42
   D-Galactarate => 5-Dehydro-4-deoxy-D-glucarate + H2O  (cytosol)
   Genes: g.1142.peg.664

Glutathione metabolism
1. Alanyl Aminopeptidase (Cys-Gly), EC 3.4.11.1, 3.4.11.2, 3.4.11.23
   L-cysteinylglycine + H2O => L-cysteine + Glycine  (cytosol)
   Genes: (g.1142.peg.1119 or g.1142.peg.830) or g.1142.peg.903 or (g.1142.peg.874 or g.1142.peg.965)

Nucleotide sugar metabolism
1. Glucose-1-Phosphate Thymidylyltransferase, EC 2.7.7.24
   dTTP + D-Glucose 1-phosphate + H+ => dTDP-glucose(2-) + Diphosphate  (cytosol)
   Genes: unknown gene
2. DTDPglucose 4, 6-Dehydratase, EC 4.2.1.46
   dTDP-glucose(2-) => dTDP-4-dehydro-6-deoxy-alpha-D-glucose(2-) + H2O  (cytosol)
   Genes: g.1142.peg.664

tRNA Charging
1. glutamyl-tRNA reductase, EC 1.2.1.70
   L-Glutamyl-tRNA(Glu) + H+ + NADPH => L-Glutamate 1-semialdehyde + NADP+ + tRNA (Glu)  (cytosol)
   Genes: g.1142.peg.2295
2. Glutamyl-tRNA synthetase, EC 6.1.1, 6.1.1.17, 6.1.1.24
   ATP + L-glutamate(1-) + tRNA (Glu) => AMP + L-Glutamyl-tRNA(Glu) + Diphosphate  (cytosol)
   Genes: g.1142.peg.2067

Tetrahydrobiopterin metabolism
1. GTP Cyclohydrolase I, EC 3.5.4.16
   GTP + H2O => 7,8-dihydroneopterin 3-triphosphate(4-) + Formate + H+  (cytosol)
   Genes: 378753.3.peg.1918

Squalene and cholesterol synthesis
1. Isopentenyl-Diphosphate D-Isomerase, EC 5.3.3.2
   Isopentenyl diphosphate <=> Dimethylallyl diphosphate  (cytosol)
   Genes: g.1142.peg.53 or g.1142.peg.1590
2. Mevalonate Kinase (ATP) Cytosol
   ATP + (R)-mevalonate => (R)-5-phosphonatomevalonate(3-) + ADP + H+  (cytosol)
   Genes: g.1142.peg.1047

Nitrogen metabolism
1. nitric oxide dioxygenase, EC 1.14.12.17
   NADH + 2 Nitric oxide + 2 O2 => H+ + NAD+ + 2 Nitrate  (cytosol)
   Genes: g.1142.peg.1139
2. nitric oxide dioxygenase, EC 1.14.12.17
   NADPH + 2 Nitric oxide + 2 O2 => H+ + NADP+ + 2 Nitrate  (cytosol)
   Genes: g.1142.peg.1139

Vitamin A metabolism
1. Retinol Dehydrogenase (All-Trans), EC 1.1.1.1, 1.1.1.105
   NAD+ + All-trans-Retinol <=> H+ + NADH + All-trans-Retinal  (cytosol)
   Genes: g.1142.peg.423 or g.1142.peg.2222 or g.1142.peg.1346 or g.1142.peg.768 or g.1142.peg.1535

Bile acid synthesis
1. Palmitoyl Coenzyme A Hydrolase
   choloyl-CoA(4-) + H2O => Cholate + CoA + H+  (cytosol)
   Genes: g.1142.peg.1248
2. Alcohol Dehydrogenase Bile Acid Biosynthesis
   NAD+ + 5beta-cholestane-3alpha,7alpha,26-triol <=> H+ + NADH + 3alpha,7alpha-dihydroxy-5beta-cholestan-26-al  (cytosol)
   Genes: g.1142.peg.2222 or g.1142.peg.1346 or g.1142.peg.423 or g.1142.peg.1535 or g.1142.peg.768

Lipoate metabolism
1. RE1944, EC 2.7.7.63, 6.3.1.20
   ATP + Lipoate <=> lipoyl-AMP(1-) + Diphosphate  (cytosol)
   Genes: g.1142.peg.772 or g.1142.peg.660

Selenoamino acid metabolism
1. Selenophosphate Synthase, EC 2.7.9.3
   ATP + H2O + Selenide => AMP + phosphate + Selenophosphate  (cytosol)
   Genes: g.1142.peg.2142

Others
1. Peptide-methionine thioredoxin-disulfide S-oxidoreductase
   H2O + Peptide-L-methionine + Oxidized thioredoxin <=> Peptide-L-methionine (R)-S-oxide + Reduced thioredoxin  (cytosol)
   Genes: g.1142.peg.663

CoA catabolism
1. ATP:Pantothenate 4-Phosphotransferase, EC 2.7.1.33
   N-[(R)-pantothenoyl]-L-cysteinate + ATP <=> N-((R)-4-Phosphopantothenoyl)-L-cysteine + ADP + H+  (cytosol)
   Genes: g.1142.peg.1067